Porphyrin and chlorophyll metabolism in Lactobacillus sp. UMNPBX8
Subsystem of Lactobacillus sp. UMNPBX8 (Tjmoutinho/Lactobacillus), a genome-scale metabolic model of Lactobacillus sp. UMNPBX8. It holds 24 reactions and 1 gene.
The model file names no subsystems; reactions are grouped by the subsystem or pathway that their identifiers have in BiGG, VMH, KEGG or MetaCyc, so a group may be only a fragment of its pathway.

- ATP + L-Glutamate + tRNA-Glu -> PPi + AMP + H+ + L-Glutamyl-tRNA-Glu in the cytosol. L-Glutamate:tRNA(Glu) ligase (AMP-forming) (EC 6.1.1.17, 6.1.1.24), encoded by 2042039_._3_._peg_._1727.
- NADP + Cobalt-precorrin 6B -> NADPH + H+ + Cobalt-precorrin 6 in the cytosol. precorrin-6A reductase (EC 1.3.1.54), no gene assigned.
- 2 ADP + 2 Phosphate + 2 L-Glutamate + 2 H+ + Cob(II)yrinate diamide -> 2 H2O + 2 ATP + 2 L-Glutamine + Cobyrinate in the cytosol. cobyrinate:L-glutamine amido-ligase (ADP-forming) (EC 6.3.5.11), no gene assigned.
- Cobyrinate -> 2 H+ + Cobalt-precorrin 8 in the cytosol. precorrin-8X methylmutase (EC 5.4.1.2, 5.4.99.60), no gene assigned.
- ATP + H+ + Cobinamide -> Triphosphate + Adenosyl cobinamide in the cytosol. ATP:cobinamide Cobeta-adenosyltransferase (EC 2.5.1.17), no gene assigned.
- Triphosphate + Adenosyl cobyrinate diamide -> ATP + H+ + Cob(I)yrinate diamide in the cytosol. ATP:cob(I)yrinic acid-a,c-diamide Cobeta-adenosyltransferase (EC 2.5.1.17), no gene assigned.
- GTP + Adenosyl cobinamide -> GDP + H+ + Adenosyl cobinamide phosphate in the cytosol. rxn04413 (EC 2.7.1.156), no gene assigned.
- GTP + Adenosyl cobinamide phosphate -> PPi + H+ + Adenosylcobinamide-GDP in the cytosol. Adenosyl cobinamide phosphate guanyltransferase (EC 2.7.7.62), no gene assigned.
- alpha-Ribazole + Adenosylcobinamide-GDP -> H+ + GMP + Calomide in the cytosol. Adenosylcobalamin 5'-phosphate synthase (EC 2.7.8.26), no gene assigned.
- ADP + Phosphate + H+ + Adenosyl cobinamide -> ATP + 1-Aminopropan-2-ol + Adenosylcobyric acid in the cytosol. adenosylcobyric acid:(R)-1-aminopropan-2-ol ligase (ADP-forming) (EC 6.3.1.10), no gene assigned.
- 4 ADP + 4 Phosphate + 4 L-Glutamate + 4 H+ + Adenosylcobyric acid -> 4 H2O + 4 ATP + 4 L-Glutamine + Adenosyl cobyrinate diamide in the cytosol. adenosylcobyric acid synthase (glutamine-hydrolysing) (EC 6.3.5.10), no gene assigned.
- 2 H2O + 4 fe3 -> O2 + 4 H+ + 4 Fe2+ in the cytosol. Fe(II):oxygen oxidoreductase (EC 1.16.3.1), no gene assigned.
- Sirohydrochlorin + Fe2+ -> 2 H+ + Siroheme in the cytosol. S-Adenosyl-L-methionine:uroporphyrin-III C-methyltransferase (EC 4.99.1.4), no gene assigned.
- Heme + 2 H+ -> Protoporphyrin + Fe2+ in the cytosol. protoheme ferro-lyase (protoporphyrin-forming) (EC 4.99.1.1), no gene assigned.
- 6 H2O + 2 Protoporphyrin -> 3 O2 + 2 ProtoporphyrinogenIX in the cytosol. Protoporphyrinogen-IX:oxygen oxidoreductase (EC 1.3.3.4), no gene assigned.
- 2 H2O + 2 CO2 + ProtoporphyrinogenIX -> O2 + 2 H+ + CoproporphyrinogenIII in the cytosol. Coproporphyrinogen:oxygen oxidoreductase(decarboxylating) (EC 1.3.3.3), no gene assigned.
- 4 CO2 + CoproporphyrinogenIII -> 4 H+ + UroporphyrinogenIII in the cytosol. Uroporphyrinogen-III carboxy-lyase (EC 4.1.1.37), no gene assigned.
- 2 S-Adenosyl-L-methionine + UroporphyrinogenIII -> 2 S-Adenosyl-homocysteine + H+ + Precorrin 2 in the cytosol. S-Adenosyl-L-methionine:uroporphyrin-III C-methyltransferase (EC 2.1.1.107), no gene assigned.
- S-Adenosyl-homocysteine + Cobalt-precorrin 4 -> S-Adenosyl-L-methionine + Cobalt-precorrin 3 in the cytosol. precorrin-3B C17-methyltransferase (EC 2.1.1.131), no gene assigned.
- S-Adenosyl-homocysteine + H+ + Cobalt-precorrin 5 -> S-Adenosyl-L-methionine + Cobalt-precorrin 4 in the cytosol. cobalt-precorrin-4 methyltransferase (EC 2.1.1.133), no gene assigned.
- NAD + Precorrin 2 -> NADH + 2 H+ + Sirohydrochlorin in the cytosol. S-Adenosyl-L-methionine:uroporphyrin-III C-methyltransferase (EC 1.3.1.76), no gene assigned.
- Nicotinate ribonucleotide + Dimethylbenzimidazole -> H+ + Niacin + alpha-Ribazole 5'-phosphate in the cytosol. Nicotinate-nucleotide:dimethylbenzimidazole phospho-D-ribosyltransferase (EC 2.4.2.21), no gene assigned.
- H2O + alpha-Ribazole 5'-phosphate -> Phosphate + alpha-Ribazole in the cytosol. alpha-ribazole 5-phosphate phosphatase (EC 3.1.3.73), no gene assigned.
- 2 H+ + Cobalt-precorrin 2 -> Co2+ + Sirohydrochlorin in the cytosol. sirohydrochlorin cobalt-lyase (EC 4.99.1.3), no gene assigned.